A KEGG organism pathway
Organism: Triticum aestivum (bread wheat) (Eukaryotes > Plants > Monocots > Grass family)
The steps and any description are KEGG's general ones. This genome's genes are matched to them by orthology.

Reaction sequence 1:
(1) Pyruvate => (S)-2-Acetolactate. (S)-2-Acetolactate + CO2 <=> 2 Pyruvate (R00226, EC 2.2.1.6). Catalysed by acetolactate synthase I/II/III large subunit: 123128257, 123133511, 123133512, 123138095, 123145358; acetolactate synthase I/III small subunit: 123086780, 123091197, 123096188, 123127668, 123137433, 123144779.
(2) (S)-2-Acetolactate <=> 3-Hydroxy-3-methyl-2-oxobutanoic acid (R05071, EC 1.1.1.86). Catalysed by ketol-acid reductoisomerase: 123069152, 123147551, 123183213.
(3) 3-Hydroxy-3-methyl-2-oxobutanoic acid => (R)-2,3-Dihydroxy-3-methylbutanoate. (R)-2,3-Dihydroxy-3-methylbutanoate + NADP+ <=> 3-Hydroxy-3-methyl-2-oxobutanoic acid + NADPH + H+ (R04440, EC 1.1.1.86). Catalysed by ketol-acid reductoisomerase: 123069152, 123147551, 123183213.
* Alternative to steps 2-3: (S)-2-Acetolactate => (R)-2,3-Dihydroxy-3-methylbutanoate. (R)-2,3-Dihydroxy-3-methylbutanoate + NADP+ <=> (S)-2-Acetolactate + NADPH + H+ (R04439, EC 1.1.1.86). Catalysed by ketol-acid reductoisomerase: 123069152, 123147551, 123183213.
(4) (R)-2,3-Dihydroxy-3-methylbutanoate => 3-Methyl-2-oxobutanoic acid. (R)-2,3-Dihydroxy-3-methylbutanoate <=> 3-Methyl-2-oxobutanoic acid + H2O (R04441, EC 4.2.1.9). Catalysed by dihydroxy-acid dehydratase: 123153596, 123157147, 123165567.
(5) 3-Methyl-2-oxobutanoic acid <=> L-Valine. L-Valine + 2-Oxoglutarate <=> 3-Methyl-2-oxobutanoic acid + L-Glutamate (R01214, EC 2.6.1.42). Catalysed by branched-chain amino acid aminotransferase: 123046344, 123051635, 123054197, 123085100, 123092890, 123093865, 123098169, 123099089, 123106048, 123127641, 123181598, 123190088.
(6) New starting compound: 2-Oxobutanoate => (S)-2-Aceto-2-hydroxybutanoate. Pyruvate + 2-Oxobutanoate <=> (S)-2-Aceto-2-hydroxybutanoate + CO2 (R08648, EC 2.2.1.6). Catalysed by acetolactate synthase I/II/III large subunit: 123128257, 123133511, 123133512, 123138095, 123145358; acetolactate synthase I/III small subunit: 123086780, 123091197, 123096188, 123127668, 123137433, 123144779.
(7) (S)-2-Aceto-2-hydroxybutanoate <=> (R)-3-Hydroxy-3-methyl-2-oxopentanoate (R05069, EC 1.1.1.86). Catalysed by ketol-acid reductoisomerase: 123069152, 123147551, 123183213.
(8) (R)-3-Hydroxy-3-methyl-2-oxopentanoate => (R)-2,3-Dihydroxy-3-methylpentanoate. (R)-2,3-Dihydroxy-3-methylpentanoate + NADP+ <=> (R)-3-Hydroxy-3-methyl-2-oxopentanoate + NADPH + H+ (R05068, EC 1.1.1.86). Catalysed by ketol-acid reductoisomerase: 123069152, 123147551, 123183213.
(9) (R)-2,3-Dihydroxy-3-methylpentanoate => (S)-3-Methyl-2-oxopentanoic acid. (R)-2,3-Dihydroxy-3-methylpentanoate <=> (S)-3-Methyl-2-oxopentanoic acid + H2O (R05070, EC 4.2.1.9). Catalysed by dihydroxy-acid dehydratase: 123153596, 123157147, 123165567.
(10) (S)-3-Methyl-2-oxopentanoic acid <=> L-Isoleucine. L-Isoleucine + 2-Oxoglutarate <=> (S)-3-Methyl-2-oxopentanoic acid + L-Glutamate (R02199, EC 2.6.1.42). Catalysed by branched-chain amino acid aminotransferase: 123046344, 123051635, 123054197, 123085100, 123092890, 123093865, 123098169, 123099089, 123106048, 123127641, 123181598, 123190088.

Reaction sequence 2:
(1) L-Aspartate => 4-Phospho-L-aspartate. ATP + L-Aspartate <=> ADP + 4-Phospho-L-aspartate (R00480, EC 2.7.2.4). Catalysed by aspartate kinase: 123063199, 123072106, 123080390, 123084075, 123084076, 123087631, 123114304, 123114323, 123123463, 123123794, 123123809, 123162605; bifunctional aspartokinase / homoserine dehydrogenase 1: 123103441, 123111639, 123121084.
(2) 4-Phospho-L-aspartate => L-Aspartate 4-semialdehyde. L-Aspartate 4-semialdehyde + Orthophosphate + NADP+ <=> 4-Phospho-L-aspartate + NADPH + H+ (R02291, EC 1.2.1.11). Catalysed by aspartate-semialdehyde dehydrogenase: 123105106, 123113398, 123122915.
(3) L-Aspartate 4-semialdehyde => (2S,4S)-4-Hydroxy-2,3,4,5-tetrahydrodipicolinate. L-Aspartate 4-semialdehyde + Pyruvate <=> (2S,4S)-4-Hydroxy-2,3,4,5-tetrahydrodipicolinate + H2O (R10147, EC 4.3.3.7). Catalysed by 4-hydroxy-tetrahydrodipicolinate synthase: 123054920, 123190014, 123190770, 543217, 543218.
(4) (2S,4S)-4-Hydroxy-2,3,4,5-tetrahydrodipicolinate => 2,3,4,5-Tetrahydrodipicolinate. 2,3,4,5-Tetrahydrodipicolinate + NAD+ + H2O <=> (2S,4S)-4-Hydroxy-2,3,4,5-tetrahydrodipicolinate + NADH + H+ (R04198, EC 1.17.1.8). Catalysed by 4-hydroxy-tetrahydrodipicolinate reductase: 123038620, 123085178, 123092781, 123098079, 123112068, 123180471. Alternatively: 2,3,4,5-Tetrahydrodipicolinate + NADP+ + H2O <=> (2S,4S)-4-Hydroxy-2,3,4,5-tetrahydrodipicolinate + NADPH + H+ (R04199, EC 1.17.1.8). Catalysed by 4-hydroxy-tetrahydrodipicolinate reductase: 123038620, 123085178, 123092781, 123098079, 123112068, 123180471.
(5) 2,3,4,5-Tetrahydrodipicolinate => LL-2,6-Diaminoheptanedioate. LL-2,6-Diaminoheptanedioate + 2-Oxoglutarate <=> 2,3,4,5-Tetrahydrodipicolinate + L-Glutamate + H2O (R07613, EC 2.6.1.83). Catalysed by LL-diaminopimelate aminotransferase: 123084961, 123085627, 123092398, 123093135, 123097720, 123098411, 123154437, 123160557, 123167155.
(6) LL-2,6-Diaminoheptanedioate <=> meso-2,6-Diaminoheptanedioate (R02735, EC 5.1.1.7). Catalysed by diaminopimelate epimerase: 123102524, 123110705, 123119712.
(7) meso-2,6-Diaminoheptanedioate => L-Lysine. meso-2,6-Diaminoheptanedioate <=> L-Lysine + CO2 (R00451, EC 4.1.1.20). Catalysed by diaminopimelate decarboxylase: 123132276, 123136321, 123143836.

Reaction sequence 3:
(1) 5-Phospho-alpha-D-ribose 1-diphosphate => 1-(5-Phospho-D-ribosyl)-ATP. 1-(5-Phospho-D-ribosyl)-ATP + Diphosphate <=> ATP + 5-Phospho-alpha-D-ribose 1-diphosphate (R01071, EC 2.4.2.17). Catalysed by ATP phosphoribosyltransferase: 123093639, 123098900, 123105841.
(2) 1-(5-Phospho-D-ribosyl)-ATP => Phosphoribosyl-AMP. 1-(5-Phospho-D-ribosyl)-ATP + H2O <=> Phosphoribosyl-AMP + Diphosphate (R04035, EC 3.6.1.31). Catalysed by phosphoribosyl-AMP cyclohydrolase / phosphoribosyl-ATP pyrophosphohydrolase: 123061105, 123069691, 123078177.
(3) Phosphoribosyl-AMP => 5-(5-Phospho-D-ribosylaminoformimino)-1-(5-phosphoribosyl)-imidazole-4-carboxamide. Phosphoribosyl-AMP + H2O <=> 5-(5-Phospho-D-ribosylaminoformimino)-1-(5-phosphoribosyl)-imidazole-4-carboxamide (R04037, EC 3.5.4.19). Catalysed by phosphoribosyl-AMP cyclohydrolase / phosphoribosyl-ATP pyrophosphohydrolase: 123061105, 123069691, 123078177.
(4) 5-(5-Phospho-D-ribosylaminoformimino)-1-(5-phosphoribosyl)-imidazole-4-carboxamide <=> N-(5'-Phospho-D-1'-ribulosylformimino)-5-amino-1-(5''-phospho-D-ribosyl)-4-imidazolecarboxamide (R04640, EC 5.3.1.16). Catalysed by phosphoribosylformimino-5-aminoimidazole carboxamide ribotide isomerase: 123055029, 123132103, 123160288, 123181943.
(5) N-(5'-Phospho-D-1'-ribulosylformimino)-5-amino-1-(5''-phospho-D-ribosyl)-4-imidazolecarboxamide => D-erythro-1-(Imidazol-4-yl)glycerol 3-phosphate. N-(5'-Phospho-D-1'-ribulosylformimino)-5-amino-1-(5''-phospho-D-ribosyl)-4-imidazolecarboxamide + L-Glutamine <=> D-erythro-1-(Imidazol-4-yl)glycerol 3-phosphate + 1-(5'-Phosphoribosyl)-5-amino-4-imidazolecarboxamide + L-Glutamate (R04558, EC 4.3.2.10). Catalysed by imidazole glycerol-phosphate synthase: 123085324, 123092717, 123098015.
(6) D-erythro-1-(Imidazol-4-yl)glycerol 3-phosphate => 3-(Imidazol-4-yl)-2-oxopropyl phosphate. D-erythro-1-(Imidazol-4-yl)glycerol 3-phosphate <=> 3-(Imidazol-4-yl)-2-oxopropyl phosphate + H2O (R03457, EC 4.2.1.19). Catalysed by imidazoleglycerol-phosphate dehydratase: 123039006, 123046726, 123139097, 123190436, 543224.
(7) 3-(Imidazol-4-yl)-2-oxopropyl phosphate => L-Histidinol phosphate. L-Histidinol phosphate + 2-Oxoglutarate <=> 3-(Imidazol-4-yl)-2-oxopropyl phosphate + L-Glutamate (R03243, EC 2.6.1.9). Catalysed by histidinol-phosphate aminotransferase: 123128149, 123137945, 123145245.
(8) L-Histidinol phosphate => L-Histidinol. L-Histidinol phosphate + H2O <=> L-Histidinol + Orthophosphate (R03013, EC 3.1.3.15). Catalysed by inositol-phosphate phosphatase / L-galactose 1-phosphate phosphatase / histidinol-phosphatase: 123060988, 123069600, 123078087.
(9) L-Histidinol => L-Histidinal. L-Histidinol + NAD+ <=> L-Histidinal + NADH + H+ (R03012, EC 1.1.1.23). Catalysed by histidinol dehydrogenase: 123045379, 123053221, 123189134.
(10) L-Histidinal => L-Histidine. L-Histidinal + H2O + NAD+ <=> L-Histidine + NADH + H+ (R01163, EC 1.1.1.23). Catalysed by histidinol dehydrogenase: 123045379, 123053221, 123189134.

Reaction sequence 4 (genes listed for only part of it):
(1) L-Aspartate => 4-Phospho-L-aspartate. Reaction R00480 (123063199, 123072106, 123080390, 123084075, 123084076, 123087631, 123114304, 123114323, 123123463, 123123794, 123123809, 123162605, 123103441, 123111639, 123121084), as in step 1 of reaction sequence 2.
(2) 4-Phospho-L-aspartate => L-Aspartate 4-semialdehyde. Reaction R02291 (123105106, 123113398, 123122915), as in step 2 of reaction sequence 2.
(3) L-Aspartate 4-semialdehyde => L-Homoserine. L-Homoserine + NAD+ <=> L-Aspartate 4-semialdehyde + NADH + H+ (R01773, EC 1.1.1.3). Catalysed by homoserine dehydrogenase: 123103119, 123111311, 123120420; bifunctional aspartokinase / homoserine dehydrogenase 1: 123103441, 123111639, 123121084. Alternatively: L-Homoserine + NADP+ <=> L-Aspartate 4-semialdehyde + NADPH + H+ (R01775, EC 1.1.1.3). Catalysed by homoserine dehydrogenase: 123103119, 123111311, 123120420; bifunctional aspartokinase / homoserine dehydrogenase 1: 123103441, 123111639, 123121084.
(4) L-Homoserine => O-Succinyl-L-homoserine. Reaction R01777. No gene is listed for this step.
(5) O-Succinyl-L-homoserine => L-Cystathionine. O-Succinyl-L-homoserine + L-Cysteine <=> L-Cystathionine + Succinate (R03260, EC 2.5.1.48). Catalysed by cystathionine gamma-synthase: 123038900, 123040260, 123040261, 123040262, 123040265, 123048427, 123048428, 123048429, 123055569, 123086069, 123092032, 123097358, 123177566, 123184451, 123184452, 123184453, 123184465.
(6) From the product of step 3: L-Homoserine => O-Phospho-L-homoserine. ATP + L-Homoserine <=> ADP + O-Phospho-L-homoserine (R01771, EC 2.7.1.39). Catalysed by homoserine kinase: 123046795, 123054651, 123129216, 123140137, 123146368, 123190496.
(7) O-Phospho-L-homoserine => L-Cystathionine. O-Phospho-L-homoserine + L-Cysteine <=> L-Cystathionine + Orthophosphate (R13363, EC 2.5.1.160). Catalysed by plant cystathionine gamma-synthase: 123038900, 123040260, 123040261, 123040262, 123040265, 123048427, 123048428, 123048429, 123055569, 123086069, 123092032, 123097358, 123177566, 123184451, 123184452, 123184453, 123184465.
(8) L-Cystathionine => L-Homocysteine. L-Cystathionine + H2O <=> L-Homocysteine + Ammonia + Pyruvate (R01286, EC 4.4.1.13). Catalysed by cysteine-S-conjugate beta-lyase: 123150324, 123160296, 123166424.
(9) L-Homocysteine => L-Methionine. 5-Methyltetrahydropteroyltri-L-glutamate + L-Homocysteine <=> Tetrahydropteroyltri-L-glutamate + L-Methionine (R04405, EC 2.1.1.14). Catalysed by 5-methyltetrahydropteroyltriglutamate--homocysteine methyltransferase: 123087362, 123090570, 123095612, 123102066, 123110172, 123119218.

Reaction sequence 5:
(1) Phosphoenolpyruvate + D-Erythrose 4-phosphate => 2-Dehydro-3-deoxy-D-arabino-heptonate 7-phosphate. Phosphoenolpyruvate + D-Erythrose 4-phosphate + H2O <=> 2-Dehydro-3-deoxy-D-arabino-heptonate 7-phosphate + Orthophosphate (R01826, EC 2.5.1.54). Catalysed by 3-deoxy-7-phosphoheptulonate synthase: 123044160, 123052040, 123128229, 123181653, 123187908.
(2) 2-Dehydro-3-deoxy-D-arabino-heptonate 7-phosphate => 3-Dehydroquinate. 2-Dehydro-3-deoxy-D-arabino-heptonate 7-phosphate <=> 3-Dehydroquinate + Orthophosphate (R03083, EC 4.2.3.4). Catalysed by 3-dehydroquinate synthase: 123104614, 123112886, 123122392.
(3) 3-Dehydroquinate => 3-Dehydroshikimate. 3-Dehydroquinate <=> 3-Dehydroshikimate + H2O (R03084, EC 4.2.1.10). Catalysed by 3-dehydroquinate dehydratase / shikimate dehydrogenase: 123061226, 123069867, 123078367, 123102643, 123110831, 123119832.
(4) 3-Dehydroshikimate => Shikimate. Shikimate + NADP+ <=> 3-Dehydroshikimate + NADPH + H+ (R02413, EC 1.1.1.25). Catalysed by 3-dehydroquinate dehydratase / shikimate dehydrogenase: 123061226, 123069867, 123078367, 123102643, 123110831, 123119832.
(5) Shikimate => Shikimate 3-phosphate. ATP + Shikimate <=> ADP + Shikimate 3-phosphate (R02412, EC 2.7.1.71). Catalysed by shikimate kinase: 123047183, 123054990, 123128364, 123138216, 123145478, 123150771, 123157897, 123165722, 123190842.
(6) Shikimate 3-phosphate => 5-O-(1-Carboxyvinyl)-3-phosphoshikimate. Phosphoenolpyruvate + Shikimate 3-phosphate <=> Orthophosphate + 5-O-(1-Carboxyvinyl)-3-phosphoshikimate (R03460, EC 2.5.1.19). Catalysed by 3-phosphoshikimate 1-carboxyvinyltransferase: 100192183, 123088173, 123152923, 123165688, 123170718.
(7) 5-O-(1-Carboxyvinyl)-3-phosphoshikimate => Chorismate. 5-O-(1-Carboxyvinyl)-3-phosphoshikimate <=> Chorismate + Orthophosphate (R01714, EC 4.2.3.5). Catalysed by chorismate synthase: 123085316, 123092727, 123098022.

Reaction sequence 6:
(1) Chorismate => Anthranilate. Chorismate + Ammonia <=> Anthranilate + Pyruvate + H2O (R00985, EC 4.1.3.27). Catalysed by anthranilate synthase component I: 123085371, 123092669, 123097973, 123114072, 123123566; anthranilate synthase component II: 123045687, 123053560, 123059945, 123064488, 123076906, 123189455. Alternatively: Chorismate + L-Glutamine <=> Anthranilate + Pyruvate + L-Glutamate (R00986, EC 4.1.3.27). Catalysed by anthranilate synthase component I: 123085371, 123092669, 123097973, 123114072, 123123566; anthranilate synthase component II: 123045687, 123053560, 123059945, 123064488, 123076906, 123189455.
(2) Anthranilate => N-(5-Phospho-D-ribosyl)anthranilate. N-(5-Phospho-D-ribosyl)anthranilate + Diphosphate <=> Anthranilate + 5-Phospho-alpha-D-ribose 1-diphosphate (R01073, EC 2.4.2.18). Catalysed by anthranilate phosphoribosyltransferase: 123093544, 123098815, 123105773.
(3) N-(5-Phospho-D-ribosyl)anthranilate <=> 1-(2-Carboxyphenylamino)-1-deoxy-D-ribulose 5-phosphate (R03509, EC 5.3.1.24). Catalysed by phosphoribosylanthranilate isomerase: 123147855, 123161104, 123166939.
(4) 1-(2-Carboxyphenylamino)-1-deoxy-D-ribulose 5-phosphate => Indoleglycerol phosphate. 1-(2-Carboxyphenylamino)-1-deoxy-D-ribulose 5-phosphate <=> Indoleglycerol phosphate + CO2 + H2O (R03508, EC 4.1.1.48). Catalysed by indole-3-glycerol phosphate synthase: 123045713, 123053586, 123079133, 123106921, 123111561, 123120877, 123149505, 123159904, 123166526, 123189465.
(5) Indoleglycerol phosphate => L-Tryptophan. L-Serine + Indoleglycerol phosphate <=> L-Tryptophan + D-Glyceraldehyde 3-phosphate + H2O (R02722, EC 4.2.1.20). Catalysed by tryptophan synthase alpha chain: 123070244, 123113685, 123123212, 123149077, 123183324; tryptophan synthase beta chain: 123147441, 123157116, 123165289; tryptophan synthase beta chain: 123148347, 123159835, 123164477.

Reaction sequence 7:
(1) L-Glutamate => N-Acetyl-L-glutamate. Acetyl-CoA + L-Glutamate <=> CoA + N-Acetyl-L-glutamate (R00259, EC 2.3.1.1). Catalysed by glutamate N-acetyltransferase / amino-acid N-acetyltransferase: 123085481, 123092565, 123097867; amino-acid N-acetyltransferase: 123044397, 123052261, 123150984, 123156316, 123164033, 123188140.
(2) N-Acetyl-L-glutamate => N-Acetyl-L-glutamate 5-phosphate. ATP + N-Acetyl-L-glutamate <=> ADP + N-Acetyl-L-glutamate 5-phosphate (R02649, EC 2.7.2.8). Catalysed by acetylglutamate kinase: 123046404, 123054249, 123058924, 123127945, 123137683, 123145044, 123190136.
(3) N-Acetyl-L-glutamate 5-phosphate => N-Acetyl-L-glutamate 5-semialdehyde. N-Acetyl-L-glutamate 5-semialdehyde + Orthophosphate + NADP+ <=> N-Acetyl-L-glutamate 5-phosphate + NADPH + H+ (R03443, EC 1.2.1.38). Catalysed by N-acetyl-gamma-glutamyl-phosphate reductase: 123086820, 123091148, 123096152.
(4) N-Acetyl-L-glutamate 5-semialdehyde => N-Acetylornithine. N-Acetylornithine + 2-Oxoglutarate <=> N-Acetyl-L-glutamate 5-semialdehyde + L-Glutamate (R02283, EC 2.6.1.11). Catalysed by acetylornithine aminotransferase: 123110058, 123180290, 123189760.
(5) N-Acetylornithine => L-Ornithine. N-Acetylornithine + H2O <=> Acetate + L-Ornithine (R00669, EC 3.5.1.14, 3.5.1.16). Catalysed by acetylornithine deacetylase: 123128045, 123137826, 123145139; aminoacylase: 123148906, 123151271, 123157518, 123159172, 123165396, 123170358. Alternatively: N-Acetylornithine + L-Glutamate <=> L-Ornithine + N-Acetyl-L-glutamate (R02282, EC 2.3.1.35). Catalysed by glutamate N-acetyltransferase / amino-acid N-acetyltransferase: 123085481, 123092565, 123097867.

Reaction sequence 8:
(1) Glycerone phosphate <=> D-Glyceraldehyde 3-phosphate. D-Glyceraldehyde 3-phosphate <=> Glycerone phosphate (R01015, EC 5.3.1.1). Catalysed by triosephosphate isomerase (TIM): 123060138, 123062549, 123068613, 123071379, 123104574, 123112845, 123122343, 542987.
(2) D-Glyceraldehyde 3-phosphate <=> 3-Phospho-D-glyceroyl phosphate. D-Glyceraldehyde 3-phosphate + Orthophosphate + NAD+ <=> 3-Phospho-D-glyceroyl phosphate + NADH + H+ (R01061, EC 1.2.1.12). Catalysed by glyceraldehyde 3-phosphate dehydrogenase (phosphorylating): 100125727, 100415882, 123052105, 123056704, 123064730, 123073687, 123073903, 123090033, 123091015, 123096629, 123127623, 123132569, 123136648, 123144146, 123149204, 123157430, 123160238, 123163161, 123164327, 123165673, 543418.
(3) 3-Phospho-D-glyceroyl phosphate <=> 3-Phospho-D-glycerate. ATP + 3-Phospho-D-glycerate <=> ADP + 3-Phospho-D-glyceroyl phosphate (R01512, EC 2.7.2.3). Catalysed by phosphoglycerate kinase: 123044210, 123119176, 123132578, 123138101, 123144162, 123154557, 123160475, 123166750, 123180934, 123182478, 543279, 543496.
(4) 3-Phospho-D-glycerate <=> 2-Phospho-D-glycerate. 2-Phospho-D-glycerate <=> 3-Phospho-D-glycerate (R01518, EC 5.4.2.11, 5.4.2.12). Catalysed by 2,3-bisphosphoglycerate-dependent phosphoglycerate mutase: 123130957, 123138197, 123145455, 123150515, 123157798, 123167143; 2,3-bisphosphoglycerate-independent phosphoglycerate mutase: 123071196, 123076359, 123079556, 123085765, 123092239, 123097577, 543487; 2,3-bisphosphoglycerate-dependent phosphoglycerate mutase: 123132210, 123136245, 123143747.
(5) 2-Phospho-D-glycerate <=> Phosphoenolpyruvate. 2-Phospho-D-glycerate <=> Phosphoenolpyruvate + H2O (R00658, EC 4.2.1.11). Catalysed by enolase 1/2/3: 123085386, 123087867, 123092649, 123097957, 123101998, 123102003, 123103623, 123110113, 123110114, 123111836, 123119121, 123119125, 123121400, 123149998, 123165975.
(6) Phosphoenolpyruvate => Pyruvate. ATP + Pyruvate <=> ADP + Phosphoenolpyruvate (R00200, EC 2.7.1.40). Catalysed by pyruvate kinase: 123044845, 123047406, 123051905, 123052685, 123055209, 123061107, 123061644, 123069694, 123070270, 123078179, 123078713, 123085742, 123086547, 123087306, 123090631, 123091386, 123092259, 123095662, 123096357, 123097599, 123103025, 123111195, 123113040, 123120278, 123127923, 123180560, 123181626, 123188631, 123191042.

Reaction sequence 9:
(1) D-Fructose 6-phosphate + D-Glyceraldehyde 3-phosphate <=> D-Erythrose 4-phosphate + D-Xylulose 5-phosphate (R01067, EC 2.2.1.1). Catalysed by transketolase: 123038959, 123051323, 123088174, 123150036, 123165497.
(2) D-Erythrose 4-phosphate + D-Fructose 6-phosphate <=> Sedoheptulose 7-phosphate + D-Glyceraldehyde 3-phosphate. Sedoheptulose 7-phosphate + D-Glyceraldehyde 3-phosphate <=> D-Erythrose 4-phosphate + D-Fructose 6-phosphate (R08575, EC 2.2.1.2). Catalysed by transaldolase: 123063182, 123072083, 123080370, 123147368, 123158545, 123165449.
(3) Sedoheptulose 7-phosphate + D-Glyceraldehyde 3-phosphate <=> D-Ribose 5-phosphate + D-Xylulose 5-phosphate (R01641, EC 2.2.1.1). Catalysed by transketolase: 123038959, 123051323, 123088174, 123150036, 123165497.
(4) D-Xylulose 5-phosphate <=> D-Ribulose 5-phosphate. D-Ribulose 5-phosphate <=> D-Xylulose 5-phosphate (R01529, EC 5.1.3.1). Catalysed by ribulose-phosphate 3-epimerase: 123084787, 123093298, 123098569, 123104304, 123112560, 123122059.
(5) D-Ribulose 5-phosphate <=> D-Ribose 5-phosphate. D-Ribose 5-phosphate <=> D-Ribulose 5-phosphate (R01056, EC 5.3.1.6). Catalysed by ribose 5-phosphate isomerase A: 123045208, 123052694, 123053042, 123105261, 123113519, 123123050, 123135816, 123143347, 123188559, 123188952.

Reaction sequence 10:
(1) Oxaloacetate + Acetyl-CoA => Citrate. Citrate + CoA <=> Acetyl-CoA + H2O + Oxaloacetate (R00351, EC 2.3.3.1). Catalysed by citrate synthase: 123101294, 123105232, 123113497, 123123023, 123132662, 123136754, 123144240.
(2) Citrate => Isocitrate. Citrate <=> cis-Aconitate + H2O (R01325, EC 4.2.1.3). Catalysed by aconitate hydratase: 100682506, 123061060, 123069648, 123069649, 123093677, 123098925, 123105863, 123139919, 123146225, 123150387, 123169042. Then: Isocitrate <=> cis-Aconitate + H2O (R01900, EC 4.2.1.3). Catalysed by aconitate hydratase: 100682506, 123061060, 123069648, 123069649, 123093677, 123098925, 123105863, 123139919, 123146225, 123150387, 123169042. Alternatively: Citrate <=> Isocitrate (R01324, EC 4.2.1.3). Catalysed by aconitate hydratase: 100682506, 123061060, 123069648, 123069649, 123093677, 123098925, 123105863, 123139919, 123146225, 123150387, 123169042.
(3) Isocitrate => 2-Oxoglutarate. Isocitrate + NADP+ <=> Oxalosuccinate + NADPH + H+ (R01899, EC 1.1.1.42). Catalysed by isocitrate dehydrogenase: 123045993, 123053862, 123060892, 123061628, 123069513, 123070247, 123078014, 123078694, 123189737. Then: Oxalosuccinate <=> 2-Oxoglutarate + CO2 (R00268, EC 1.1.1.42). Catalysed by isocitrate dehydrogenase: 123045993, 123053862, 123060892, 123061628, 123069513, 123070247, 123078014, 123078694, 123189737. Alternatively: Isocitrate + NADP+ <=> 2-Oxoglutarate + CO2 + NADPH + H+ (R00267, EC 1.1.1.42). Catalysed by isocitrate dehydrogenase: 123045993, 123053862, 123060892, 123061628, 123069513, 123070247, 123078014, 123078694, 123189737. Alternatively: Isocitrate + NAD+ <=> 2-Oxoglutarate + CO2 + NADH + H+ (R00709, EC 1.1.1.41). Catalysed by isocitrate dehydrogenase (NAD+): 123042750, 123045761, 123050649, 123053645, 123127465, 123127591, 123137280, 123137328, 123144538, 123144694, 123186578, 123189536.

Reaction sequence 11:
(1) Chorismate <=> Prephenate (R01715, EC 5.4.99.5). Catalysed by chorismate mutase: 123062152, 123070879, 123079267, 123132477, 123136546, 123144053, 123151922, 123160985, 123169012.
(2) Prephenate => L-Arogenate. Oxaloacetate + L-Arogenate <=> L-Aspartate + Prephenate (R01731, EC 2.6.1.78). Catalysed by bifunctional aspartate aminotransferase and glutamate/aspartate-prephenate aminotransferase: 123045393, 123057120, 123134544, 123182128. Alternatively: L-Arogenate + 2-Oxoglutarate <=> Prephenate + L-Glutamate (R07276, EC 2.6.1.79). Catalysed by bifunctional aspartate aminotransferase and glutamate/aspartate-prephenate aminotransferase: 123045393, 123057120, 123134544, 123182128.
(3) L-Arogenate => L-Phenylalanine. L-Arogenate <=> L-Phenylalanine + H2O + CO2 (R00691, EC 4.2.1.51, 4.2.1.91). Catalysed by arogenate/prephenate dehydratase: 123041365, 123043500, 123045378, 123049358, 123049559, 123051364, 123053220, 123085537, 123085538, 123092497, 123092498, 123097812, 123097813, 123104876, 123113163, 123122682, 123123914, 123181384, 123187312, 123189132, 123189133.

Reaction sequence 12:
(1) 3-Phospho-D-glycerate <=> 3-Phosphonooxypyruvate. 3-Phospho-D-glycerate + NAD+ <=> 3-Phosphonooxypyruvate + NADH + H+ (R01513, EC 1.1.1.95). Catalysed by D-3-phosphoglycerate dehydrogenase / 2-oxoglutarate reductase: 123047083, 123052547, 123054906, 123060717, 123128760, 123149377, 123159608, 123166656, 123181697, 123190747.
(2) 3-Phosphonooxypyruvate <=> O-Phospho-L-serine. O-Phospho-L-serine + 2-Oxoglutarate <=> 3-Phosphonooxypyruvate + L-Glutamate (R04173, EC 2.6.1.52). Catalysed by phosphoserine aminotransferase: 123084884, 123093205, 123098468, 123157855.
(3) O-Phospho-L-serine => L-Serine. O-Phospho-L-serine + H2O <=> L-Serine + Orthophosphate (R00582, EC 3.1.3.3). Catalysed by phosphoserine phosphatase: 123040914, 123048926, 123063666, 123152050, 123160685, 123168806, 123187801.

Reaction sequence 13:
(1) L-Glutamate => L-Glutamyl 5-phosphate. ATP + L-Glutamate <=> ADP + L-Glutamyl 5-phosphate (R00239, EC 2.7.2.11). Catalysed by delta-1-pyrroline-5-carboxylate synthetase: 123062592, 123071410, 123079750, 123135734, 123182224, 606368.
(2) L-Glutamyl 5-phosphate => L-Glutamate 5-semialdehyde. L-Glutamate 5-semialdehyde + Orthophosphate + NADP+ <=> L-Glutamyl 5-phosphate + NADPH + H+ (R03313, EC 1.2.1.41). Catalysed by delta-1-pyrroline-5-carboxylate synthetase: 123062592, 123071410, 123079750, 123135734, 123182224, 606368.
(3) L-Glutamate 5-semialdehyde => (S)-1-Pyrroline-5-carboxylate. L-Glutamate 5-semialdehyde <=> (S)-1-Pyrroline-5-carboxylate + H2O (R03314). Non-enzymatic.
(4) (S)-1-Pyrroline-5-carboxylate => L-Proline. L-Proline + NADP+ <=> (S)-1-Pyrroline-5-carboxylate + NADPH + H+ (R01251, EC 1.5.1.2). Catalysed by pyrroline-5-carboxylate reductase: 123080685, 606347.

Reaction sequence 14:
(1) Carbamoyl phosphate + L-Ornithine => L-Citrulline. Carbamoyl phosphate + L-Ornithine <=> Orthophosphate + L-Citrulline (R01398, EC 2.1.3.3). Catalysed by ornithine carbamoyltransferase: 123128123, 123137917, 123145213.
(2) L-Citrulline + L-Aspartate => N-(L-Arginino)succinate. ATP + L-Citrulline + L-Aspartate <=> AMP + Diphosphate + N-(L-Arginino)succinate (R01954, EC 6.3.4.5). Catalysed by argininosuccinate synthase: 123054635, 123131536, 123181902.
(3) N-(L-Arginino)succinate => L-Arginine + Fumarate. N-(L-Arginino)succinate <=> Fumarate + L-Arginine (R01086, EC 4.3.2.1). Catalysed by argininosuccinate lyase: 123085657, 123092371, 123097688, 123112692, 123116557, 123125157.

Reaction sequence 15:
(1) L-Serine => O-Acetyl-L-serine. L-Serine + Acetyl-CoA <=> O-Acetyl-L-serine + CoA (R00586, EC 2.3.1.30). Catalysed by serine O-acetyltransferase: 123062039, 123064535, 123070763, 123079151, 123084953, 123093127, 123093638, 123098400, 123098899, 123105839, 123141956, 123182766.
(2) O-Acetyl-L-serine + Hydrogen sulfide => L-Cysteine. O-Acetyl-L-serine + Hydrogen sulfide <=> L-Cysteine + Acetate (R00897, EC 2.5.1.47). Catalysed by cysteine synthase: 123041396, 123049383, 123060240, 123068744, 123077247, 123085269, 123088071, 123088072, 123092962, 123098234, 123110159, 123119189, 123127339, 123137025, 123144411, 123148016, 123148971, 123148974, 123166138, 123166139, 123166321, 123185483, 543181; L-3-cyanoalanine synthase/ cysteine synthase: 100682425, 123104403, 123122184.

Reaction sequence 16:
(1) Chorismate => Prephenate. Reaction R01715 (123062152, 123070879, 123079267, 123132477, 123136546, 123144053, 123151922, 123160985, 123169012), as in step 1 of reaction sequence 11.
(2) Prephenate => Phenylpyruvate. Prephenate <=> Phenylpyruvate + H2O + CO2 (R01373, EC 4.2.1.51, 4.2.1.91). Catalysed by arogenate/prephenate dehydratase: 123041365, 123043500, 123045378, 123049358, 123049559, 123051364, 123053220, 123085537, 123085538, 123092497, 123092498, 123097812, 123097813, 123104876, 123113163, 123122682, 123123914, 123181384, 123187312, 123189132, 123189133.
(3) Phenylpyruvate => L-Phenylalanine. L-Phenylalanine + 2-Oxoglutarate <=> Phenylpyruvate + L-Glutamate (R00694, EC 2.6.1.1, 2.6.1.9). Catalysed by aspartate aminotransferase, chloroplastic: 100192196, 123128790, 123145931; histidinol-phosphate aminotransferase: 123128149, 123137945, 123145245; aspartate aminotransferase, cytoplasmic: 100136994, 123062118, 123079235; aspartate aminotransferase, mitochondrial: 123131642, 123135434, 123143024, 123147957, 123160631, 123168711; bifunctional aspartate aminotransferase and glutamate/aspartate-prephenate aminotransferase: 123045393, 123057120, 123134544, 123182128.

Reaction sequence 17 (genes listed for only part of it):
(1) Pyruvate => (R)-2-Methylmalate. Reaction R07399. No gene is listed for this step.
(2) (R)-2-Methylmalate => 2-Methylmaleate. (R)-2-Methylmalate <=> 2-Methylmaleate + H2O (R03896, EC 4.2.1.35). Catalysed by 3-isopropylmalate/(R)-2-methylmalate dehydratase large subunit: 123044105, 123131953, 123135973, 123143470; 3-isopropylmalate/(R)-2-methylmalate dehydratase small subunit: 123127898, 123137736, 123144990.
(3) 2-Methylmaleate => D-erythro-3-Methylmalate. 2-Methylmaleate + H2O <=> D-erythro-3-Methylmalate (R03898, EC 4.2.1.35). Catalysed by 3-isopropylmalate/(R)-2-methylmalate dehydratase large subunit: 123044105, 123131953, 123135973, 123143470; 3-isopropylmalate/(R)-2-methylmalate dehydratase small subunit: 123127898, 123137736, 123144990.
(4) D-erythro-3-Methylmalate => 2-Oxobutanoate. 2-Oxobutanoate + CO2 + NADH + H+ <=> D-erythro-3-Methylmalate + NAD+ (R00994, EC 1.1.1.85). Catalysed by 3-isopropylmalate dehydrogenase: 123047518, 123055314, 123064221, 123076094, 123191140.

Further reactions:
* N-Acetyl-L-citrulline => L-Citrulline. N-Acetyl-L-citrulline + H2O <=> Acetate + L-Citrulline (R09107, EC 3.5.1.16). Catalysed by acetylornithine deacetylase: 123128045, 123137826, 123145139.
* L-Threonine => 2-Oxobutanoate. L-Threonine <=> 2-Oxobutanoate + Ammonia (R00996, EC 4.3.1.19). Catalysed by threonine dehydratase: 123087098, 123090864, 123096600, 123101145, 123106379, 123119186.
* L-Methionine => S-Adenosyl-L-methionine. Orthophosphate + Diphosphate + S-Adenosyl-L-methionine <=> ATP + L-Methionine + H2O (R00177, EC 2.5.1.6). Catalysed by S-adenosylmethionine synthetase: 100146080, 123048309, 123061198, 123069861, 123078269, 123127932, 123127933, 123136783, 123137699, 123137700, 123145026, 123145027.
* L-Arginine => L-Ornithine + Urea. L-Arginine + H2O <=> L-Ornithine + Urea (R00551, EC 3.5.3.1). Catalysed by arginase: 100859948, 123043237, 123051100.
* O-Phospho-L-homoserine => L-Threonine. O-Phospho-L-homoserine + H2O <=> L-Threonine + Orthophosphate (R01466, EC 4.2.3.1). Catalysed by threonine synthase: 123046875, 123061812, 123066121, 123070503, 123078914, 123143647, 123182911.
* D-Fructose 6-phosphate <=> D-Fructose 1,6-bisphosphate. ATP + D-Fructose 6-phosphate <=> ADP + D-Fructose 1,6-bisphosphate (R00756, EC 2.7.1.11). Catalysed by 6-phosphofructokinase 1: 123045718, 123053591, 123060374, 123061968, 123063668, 123068905, 123077433, 123079080, 123080172, 123087974, 123102614, 123103887, 123110798, 123112116, 123119796, 123120752, 123121647, 123129788, 123140845, 123149986, 123165545, 123182687, 123189489, 543430.
* D-Fructose 1,6-bisphosphate <=> D-Glyceraldehyde 3-phosphate. D-Fructose 1,6-bisphosphate <=> Glycerone phosphate + D-Glyceraldehyde 3-phosphate (R01068, EC 4.1.2.13). Catalysed by fructose-bisphosphate aldolase, class I: 100415821, 123059824, 123062806, 123062809, 123071650, 123071651, 123076846, 123079984, 123079989, 123079991, 123086572, 123091418, 123102769, 123111000, 123120002, 123148234, 123157039, 123165514, 542930.
* 3-(4-Hydroxyphenyl)pyruvate => L-Tyrosine. L-Tyrosine + 2-Oxoglutarate <=> 3-(4-Hydroxyphenyl)pyruvate + L-Glutamate (R00734, EC 2.6.1.1, 2.6.1.9). Catalysed by aspartate aminotransferase, chloroplastic: 100192196, 123128790, 123145931; histidinol-phosphate aminotransferase: 123128149, 123137945, 123145245; aspartate aminotransferase, cytoplasmic: 100136994, 123062118, 123079235; aspartate aminotransferase, mitochondrial: 123131642, 123135434, 123143024, 123147957, 123160631, 123168711; bifunctional aspartate aminotransferase and glutamate/aspartate-prephenate aminotransferase: 123045393, 123057120, 123134544, 123182128.
* L-Arogenate => L-Tyrosine. L-Arogenate + NADP+ <=> L-Tyrosine + CO2 + NADPH + H+ (R00733, EC 1.3.1.78). Catalysed by arogenate dehydrogenase (NADP+), plant: 123147895, 123148531, 123148532, 123156075, 123160230, 123161907, 123163666, 123166534, 123169064.
* D-Ribose 5-phosphate => 5-Phospho-alpha-D-ribose 1-diphosphate. ATP + D-Ribose 5-phosphate <=> AMP + 5-Phospho-alpha-D-ribose 1-diphosphate (R01049, EC 2.7.6.1). Catalysed by ribose-phosphate pyrophosphokinase: 123093984, 123099182, 123106145, 123132013, 123136001, 123143548, 123148462, 123159009, 123166304.
* 3-Methyl-2-oxobutanoic acid => alpha-Isopropylmalate. alpha-Isopropylmalate + CoA <=> Acetyl-CoA + 3-Methyl-2-oxobutanoic acid + H2O (R01213, EC 2.3.3.13). Catalysed by 2-isopropylmalate synthase: 123103026, 123111229, 123119184, 123120301, 123151239.
* alpha-Isopropylmalate => (2R,3S)-3-Isopropylmalate. (2R,3S)-3-Isopropylmalate <=> alpha-Isopropylmalate (R10170, EC 4.2.1.33). Catalysed by 3-isopropylmalate/(R)-2-methylmalate dehydratase large subunit: 123044105, 123131953, 123135973, 123143470; 3-isopropylmalate/(R)-2-methylmalate dehydratase small subunit: 123127898, 123137736, 123144990.
* (2R,3S)-3-Isopropylmalate => 4-Methyl-2-oxopentanoate. (2R,3S)-3-Isopropylmalate + NAD+ <=> 4-Methyl-2-oxopentanoate + CO2 + NADH + H+ (R10052, EC 1.1.1.85). Catalysed by 3-isopropylmalate dehydrogenase: 123047518, 123055314, 123064221, 123076094, 123191140.
* L-Aspartate <=> Oxaloacetate. L-Aspartate + 2-Oxoglutarate <=> Oxaloacetate + L-Glutamate (R00355, EC 2.6.1.1). Catalysed by aspartate aminotransferase, chloroplastic: 100192196, 123128790, 123145931; aspartate aminotransferase, cytoplasmic: 100136994, 123062118, 123079235; aspartate aminotransferase, mitochondrial: 123131642, 123135434, 123143024, 123147957, 123160631, 123168711.
* L-Aspartate => L-Asparagine. ATP + L-Aspartate + L-Glutamine + H2O <=> AMP + Diphosphate + L-Asparagine + L-Glutamate (R00578, EC 6.3.5.4). Catalysed by asparagine synthase (glutamine-hydrolysing): 123060166, 123067258, 123069752, 123077176, 123085576, 123092454, 123097778, 123103220, 123120509, 123144757, 123148443, 123182998, 123183269, 606323.
* L-Glutamate => L-Glutamine. ATP + L-Glutamate + Ammonia <=> ADP + Orthophosphate + L-Glutamine (R00253, EC 6.3.1.2). Catalysed by glutamine synthetase: 123047011, 123054841, 123085134, 123087101, 123090862, 123092924, 123095878, 123098202, 123128319, 123138166, 123145423, 780676.
* L-Threonine <=> Glycine. L-Threonine <=> Glycine + Acetaldehyde (R00751, EC 4.1.2.48). Catalysed by threonine aldolase: 123041826, 123046120, 123049791, 123054000, 123089572, 123093808, 123099040, 123105984, 123105991, 123108417, 123189889, 123190141.
* Glycine <=> L-Serine. 5,10-Methylenetetrahydrofolate + Glycine + H2O <=> Tetrahydrofolate + L-Serine (R00945, EC 2.1.2.1). Catalysed by glycine hydroxymethyltransferase: 123046970, 123052367, 123054800, 123062770, 123071594, 123079940, 123086926, 123091051, 123096060, 123128436, 123181675, 123190643.
* L-Serine => Pyruvate. L-Serine <=> Pyruvate + Ammonia (R00220, EC 4.3.1.19). Catalysed by threonine dehydratase: 123087098, 123090864, 123096600, 123101145, 123106379, 123119186.
* 2-Oxoglutarate <=> L-Glutamate. L-Alanine + 2-Oxoglutarate <=> Pyruvate + L-Glutamate (R00258, EC 2.6.1.2). Catalysed by alanine transaminase: 123044204, 123052079, 123102318, 123103792, 123110496, 123111103, 123112019, 123119500, 123121568, 123180387, 123190806, 543047; glutamate--glyoxylate aminotransferase: 123045110, 123052946, 123188854.
* (S)-1-Pyrroline-5-carboxylate => L-Proline. L-Proline + NAD+ <=> (S)-1-Pyrroline-5-carboxylate + NADH + H+ (R01248, EC 1.5.1.2). Catalysed by pyrroline-5-carboxylate reductase: 123080685, 606347.
* O-Phospho-L-serine => L-Cysteine. O-Phospho-L-serine + Hydrogen sulfide <=> L-Cysteine + Orthophosphate (R07274, EC 2.5.1.47). Catalysed by cysteine synthase: 123041396, 123049383, 123060240, 123068744, 123077247, 123085269, 123088071, 123088072, 123092962, 123098234, 123110159, 123119189, 123127339, 123137025, 123144411, 123148016, 123148971, 123148974, 123166138, 123166139, 123166321, 123185483, 543181.
* O-Acetyl-L-serine => S-Sulfo-L-cysteine. O-Acetyl-L-serine + Thiosulfate <=> S-Sulfo-L-cysteine + Acetate (R03132, EC 2.5.1.144). Catalysed by S-sulfo-L-cysteine synthase (O-acetyl-L-serine-dependent): 123062394, 123071176, 123079538.
* L-Histidinol => L-Histidine. L-Histidinol + 2 NAD+ + H2O <=> L-Histidine + 2 NADH + 2 H+ (R01158, EC 1.1.1.23). Catalysed by histidinol dehydrogenase: 123045379, 123053221, 123189134.
* L-Leucine <=> 4-Methyl-2-oxopentanoate. L-Leucine + 2-Oxoglutarate <=> 4-Methyl-2-oxopentanoate + L-Glutamate (R01090, EC 2.6.1.42). Catalysed by branched-chain amino acid aminotransferase: 123046344, 123051635, 123054197, 123085100, 123092890, 123093865, 123098169, 123099089, 123106048, 123127641, 123181598, 123190088.

Other genes on the map:
* 123061864: glutamate synthase 1 [NADH] [K00264; EC 1.4.1.14]
* 123070558: glutamate synthase 1 [NADH] [K00264; EC 1.4.1.14]
* 123078967: glutamate synthase 1 [NADH] [K00264; EC 1.4.1.14]

This pathway is Biosynthesis of amino acids - Triticum aestivum (bread wheat).
KEGG pathway taes01230
Class: Pathway map

This map presents a modular architecture of the biosynthesis pathways of twenty amino acids, which may be viewed as consisting of the core part and its extensions. The core part is the KEGG module for conversion of three-carbon compounds from glyceraldehyde-3P to pyruvate, together with the pathways around serine and glycine. This KEGG module is the most conserved one in the KEGG MODULE database and is found in almost all the completely sequenced genomes. The extensions are the pathways containing the reaction modules RM001, RM033, RM032, and RM002 for biosynthesis of branched-chain amino acids (left) and basic amino acids (bottom), and the pathways for biosynthesis of histidine and aromatic amino acids (top right). It is interesting to note that the so-called essential amino acids that cannot be synthesized in human and other organisms generally appear in these extensions. Furthermore, the bottom extension of basic amino acids appears to be most divergent containing multiple pathways for lysine biosynthesis and multiple gene sets for arginine biosynthesis.

Modules complete in this genome:
* Lysine biosynthesis, DAP aminotransferase pathway, aspartate => lysine (M00527)
* Valine/isoleucine biosynthesis, pyruvate => valine / 2-oxobutanoate => isoleucine (M00019)
* Serine biosynthesis, glycerate-3P => serine (M00020)
* Cysteine biosynthesis, serine => cysteine (M00021)
* Shikimate pathway, phosphoenolpyruvate + erythrose-4P => chorismate (M00022)
* Tryptophan biosynthesis, chorismate => tryptophan (M00023)
* Histidine biosynthesis, PRPP => histidine (M00026)
* Ornithine biosynthesis, glutamate => ornithine (M00028)
* Tyrosine biosynthesis, chorismate => arogenate => tyrosine (M00040)
* Citrate cycle, first carbon oxidation, oxaloacetate => 2-oxoglutarate (M00010)
* Glycolysis, core module involving three-carbon compounds (M00002)
* PRPP biosynthesis, ribose-5P => PRPP (M00005)
* Pentose phosphate pathway, non-oxidative phase, fructose-6P => ribose-5P (M00007)
* Proline biosynthesis, glutamate => proline (M00015)
* Methionine biosynthesis, aspartate => homoserine => methionine (M00017)
* Threonine biosynthesis, aspartate => homoserine => threonine (M00018)
* Isoleucine biosynthesis, threonine => 2-oxobutanoate => isoleucine (M00570)
* Leucine biosynthesis, 2-oxoisovalerate => 2-oxoisocaproate (M00432)
* Arginine biosynthesis, ornithine => arginine (M00844)
* Phenylalanine biosynthesis, chorismate => arogenate => phenylalanine (M00910)
